One subsystem of SRR9205578.asm1 (Gibbons-Lab/2021_microbiome_course_data), a genome-scale metabolic model of an organism or community that the file does not name: 12 reactions and 11 genes.
The model file names no subsystems; reactions are grouped by the subsystem or pathway that their identifiers have in BiGG, VMH, KEGG or MetaCyc, so a group may be only a fragment of its pathway.

1. Glucose 6-phosphate dehydrogenase, EC 1.1.1.363, 1.1.1.49
   D-Glucose 6-phosphate + NADP+ ⇌ 6-phospho-D-glucono-1,5-lactone + H+ + NADPH  (cytosol)

2. 6-phosphogluconolactonase, EC 3.1.1.31
   6-phospho-D-glucono-1,5-lactone + H2O → 6-Phospho-D-gluconate + H+  (cytosol)
   Genes: k141_12_324

3. 6-phosphogluconate dehydratase, EC 4.2.1.12
   6-Phospho-D-gluconate → 2-Dehydro-3-deoxy-D-gluconate 6-phosphate + H2O  (cytosol)
   Genes: k141_11_76

4. 2-dehydro-3-deoxy-phosphogluconate aldolase, EC 4.1.2.14, 4.1.2.55
   2-Dehydro-3-deoxy-D-gluconate 6-phosphate → Glyceraldehyde 3-phosphate + Pyruvate  (cytosol)

5. Transaldolase, EC 2.2.1.2
   Glyceraldehyde 3-phosphate + Sedoheptulose 7-phosphate ⇌ D-Erythrose 4-phosphate + D-Fructose 6-phosphate  (cytosol)

6. Sedoheptulose 1,7-bisphosphate D-glyceraldehyde-3-phosphate-lyase, EC 4.1.2.13
   Sedoheptulose 1,7-bisphosphate ⇌ Dihydroxyacetone phosphate + D-Erythrose 4-phosphate  (cytosol)
   Genes: k141_6_149

7. Transketolase, EC 2.2.1.1
   D-Erythrose 4-phosphate + D-Xylulose 5-phosphate ⇌ D-Fructose 6-phosphate + Glyceraldehyde 3-phosphate  (cytosol)
   Genes: k141_17_96 or k141_19_267 or k141_19_60

8. Transketolase, EC 2.2.1.1
   Alpha-D-Ribose 5-phosphate + D-Xylulose 5-phosphate ⇌ Glyceraldehyde 3-phosphate + Sedoheptulose 7-phosphate  (cytosol)
   Genes: k141_17_96 or k141_19_267 or k141_19_60

9. Phosphofructokinase (s7p), EC 2.7.1.11
   ATP + Sedoheptulose 7-phosphate → ADP + H+ + Sedoheptulose 1,7-bisphosphate  (cytosol)
   Genes: k141_23_243 or k141_23_55 or k141_43_32

10. Phosphogluconate dehydrogenase, EC 1.1.1.351, 1.1.1.44
   6-Phospho-D-gluconate + NADP+ → CO2 + NADPH + D-Ribulose 5-phosphate  (cytosol)

11. Ribulose 5-phosphate 3-epimerase, EC 5.1.3.1
   D-Ribulose 5-phosphate ⇌ D-Xylulose 5-phosphate  (cytosol)
   Genes: k141_23_68

12. Glucose 6 phosphate isomerase, EC 5.1.3.15, 5.3.1.9
   D-Glucose 6-phosphate ⇌ Beta D glucose 6 phosphate  (cytosol)
   Genes: k141_12_176

Genes: k141_11_76, k141_6_149, k141_12_176, k141_23_243, k141_23_55, k141_43_32, k141_12_324, k141_23_68, k141_17_96, k141_19_267, k141_19_60

Subsystem: Pentose phosphate pathway